100134.0 (lanl/friendlyNets): Pyruvate metabolism
Organism: Anaerocolumna xylanovorans
8 reactions and 14 genes.
The model file names no subsystems; reactions are grouped by the subsystem or pathway that their identifiers have in BiGG, VMH, KEGG or MetaCyc, so a group may be only a fragment of its pathway.

1. oxaloacetate carboxy-lyase (pyruvate-forming) (rxn00162_c0), EC 1.1.1.38, 1.1.1.40, 4.1.1.112
   Oxaloacetate + H+ → CO2 + Pyruvate  (cytosol)
   Genes: SHO46078.1 or SHO54035.1

2. (R)-Lactate:NAD+ oxidoreductase (rxn00500_c0), EC 1.1.1.28
   NAD + D-Lactate ⇌ NADH + Pyruvate + H+  (cytosol)
   Genes: SHO51834.1 or SHO48714.1 or SHO44374.1 or SHO46971.1

3. ATP:pyruvate,phosphate phosphotransferase (rxn00151_c0), EC 2.7.9.1
   ATP + Phosphate + Pyruvate → PPi + AMP + Phosphoenolpyruvate + 2 H+  (cytosol)
   Genes: SHO47777.1

4. Acetyl phosphate phosphohydrolase (rxn00227_c0), EC 3.6.1.7
   H2O + Acetylphosphate → Phosphate + Acetate + H+  (cytosol)
   Genes: SHO53314.1

5. (S)-Malate:NADP+ oxidoreductase(oxaloacetate-decarboxylating) (rxn00161_c0), EC 1.1.1.40
   NADP + L-Malate → NADPH + CO2 + Pyruvate  (cytosol)
   Genes: SHO54093.1

6. (R)-S-Lactoylglutathione hydrolase (rxn01274_c0), EC 3.1.2.6
   (R)-S-Lactoylglutathione + H2O → GSH + H+ + D-Lactate  (cytosol)
   Genes: SHO44493.1

7. (R)-S-Lactoylglutathione methylglyoxal-lyase (isomerizing) (rxn01834_c0), EC 4.4.1.5
   (R)-S-Lactoylglutathione ⇌ GSH + 2-Oxopropanal  (cytosol)
   Genes: SHO50884.1

8. Acetyl-CoA:formate C-acetyltransferase (rxn00157_c0), EC 2.3.1.54
   Acetyl-CoA + Formate → CoA + Pyruvate  (cytosol)
   Genes: SHO51325.1 or SHO53947.1 or SHO49341.1